# Cardiolipin Biosynthesis CL(13:0/i-20:0/a-21:0/i-24:0) (SMP0198676)

Organism: Homo sapiens
Category: Metabolite Pathway / Metabolic

## Description
Cardiolipin (CL) is an important component of the inner mitochondrial membrane where it constitutes about 20% of the total lipid composition. It is essential for the optimal function of numerous enzymes that are involved in mitochondrial energy metabolism (Wikipedia). Cardiolipin biosynthesis occurs mainly in the mitochondria, but there also exists an alternative synthesis route for CDP-diacylglycerol that takes place in the endoplasmic reticulum. This second route may supplement this pathway. All membrane-localized enzymes are coloured dark green in the image. First, dihydroxyacetone phosphate (or glycerone phosphate) from glycolysis is used by the cytosolic enzyme glycerol-3-phosphate dehydrogenase [NAD(+)] to synthesize sn-glycerol 3-phosphate. Second, the mitochondrial outer membrane enzyme glycerol-3-phosphate acyltransferase esterifies an acyl-group to the sn-1 position of sn-glycerol 3-phosphate to form 1-acyl-sn-glycerol 3-phosphate (lysophosphatidic acid or LPA). Third, the enzyme 1-acyl-sn-glycerol-3-phosphate acyltransferase converts LPA into phosphatidic acid (PA or 1,2-diacyl-sn-glycerol 3-phosphate) by esterifying an acyl-group to the sn-2 position of the glycerol backbone. PA is then transferred to the inner mitochondrial membrane to continue cardiolipin synthesis. Fourth, magnesium-dependent phosphatidate cytidylyltransferase catalyzes the conversion of PA into CDP-diacylglycerol. Fifth, CDP-diacylglycerol--glycerol-3-phosphate 3-phosphatidyltransferase synthesizes phosphatidylglycerophosphate (PGP). Sixth, phosphatidylglycerophosphatase and protein-tyrosine phosphatase dephosphorylates PGP to form phosphatidylglycerol (PG). Last, cardiolipin synthase catalyzes the synthesis of cardiolipin by transferring a phosphatidyl group from a second CDP-diacylglycerol to PG. It requires a divalent metal cation cofactor.

## Proteins
Glycerol-3-phosphate dehydrogenase [NAD(+)], cytoplasmic (GPD1, P21695); 1-Acyl-sn-glycerol-3-phosphate acyltransferase epsilon (AGPAT5, Q9NUQ2); Phosphatidate cytidylyltransferase 2 (CDS2, O95674); CDP-diacylglycerol--glycerol-3-phosphate 3-phosphatidyltransferase, mitochondrial (PGS1, Q32NB8); Phosphatidylglycerophosphatase and protein-tyrosine phosphatase 1 (PTPMT1, Q8WUK0); Cardiolipin synthase (CRLS1, Q9UJA2); Glycerol-3-phosphate acyltransferase

## Genes in the diagram
GPAM

## Metabolites
CDP-DG(a-21:0/i-24:0); Coenzyme A; Cytidine monophosphate; Cytidine triphosphate; Dihydroxyacetone phosphate; Glycerol 3-phosphate; Hydrogen Ion; Isoeicosanoyl-CoA; NAD; NADH; PG(16:0/16:0); Phosphate; Pyrophosphate; Tridecanoyl-CoA; Water

## Reactions among these elements
1. Dihydroxyacetone phosphate + NADH => Glycerol 3-phosphate + NAD; catalyst: Glycerol-3-phosphate dehydrogenase [NAD(+)], cytoplasmic (GPD1)

## References
PMID 16678169, PMID 21173190, PMID 22409430, PMID 18238778, PMID 24549054, PMID 7772607, PMID 14702039, PMID 17974005